One subsystem of agita_genomic (mishakula-group/Dechloromonas_agitata_GSM), a genome-scale metabolic model of an organism or community that the file does not name: 3 reactions and 2 genes.
The model file names no subsystems; reactions are grouped by the subsystem or pathway that their identifiers have in BiGG, VMH, KEGG or MetaCyc, so a group may be only a fragment of its pathway.

reaction | equation | compartment | EC | gene rule | PMID
UDPglucose 4-epimerase | UDP-glucose-c0 <-> UDP-galactose-c0 | cytosol | 5.1.3.2 | NZ_KI912532_1_1341163_1342161 | -
galactitol:NADP+ 1-oxidoreductase | Galactose-c0 + H+-c0 + NADPH-c0 <-> Dulcose-c0 + NADP-c0 | cytosol | 1.1.1.21, 1.1.1.139 | NZ_KI912532_1_2258826_2259962 | -
galactitol:NAD+ 1-oxidoreductase | Galactose-c0 + H+-c0 + NADH-c0 <-> Dulcose-c0 + NAD-c0 | cytosol | 1.1.1.21, 1.1.1.139 | NZ_KI912532_1_2258826_2259962 | -

Genes: NZ_KI912532_1_1341163_1342161, NZ_KI912532_1_2258826_2259962

Subsystem: Galactose metabolism